One subsystem of SRR22360824_bin.10 (ParkinsonLab/Chicken_microbiome), a genome-scale metabolic model of an organism or community that the file does not name: 48 reactions and 7 genes.

- CoA + 3-Oxoadipyl-CoA -> Acetyl-CoA + Succinyl-CoA in the cytosol. Succinyl-CoA:acetyl-CoA C-acyltransferase (EC 2.3.1.9, 2.3.1.16), encoded by k141_117222_11091_12248 or k141_52330_4330_3146 or k141_52330_5546_4359 or k141_97596_1155_2339.
- Acetyl-CoA + Propionyl-CoA <-> CoA + 2-Methylacetoacetyl-CoA in the cytosol. acetyl-CoA:propanoyl-CoA 2-C-acetyltransferase (EC 2.3.1.9, 2.3.1.16), encoded by k141_117222_11091_12248 or k141_52330_5549_4359 or k141_52330_4330_3146 or k141_97596_1155_2339.
- Acetyl-CoA + Butyryl-CoA <-> CoA + 3-Oxohexanoyl-CoA in the cytosol. butanoyl-CoA:acetyl-CoA C-butanoyltransferase (EC 2.3.1.9, 2.3.1.16), encoded by k141_117222_11094_12245 or k141_52330_5549_4359 or k141_52330_4330_3146 or k141_97596_1155_2339.
- NAD + (S)-Hydroxyhexanoyl-CoA <-> H+ + NADH + 3-Oxohexanoyl-CoA in the cytosol. (S)-Hydroxyhexanoyl-CoA:NAD+ oxidoreductase (EC 1.1.1.35), no gene assigned.
- Acetyl-CoA + Octanoyl-CoA <-> CoA + 3-Oxodecanoyl-CoA in the cytosol. Octanoyl-CoA:acetyl-CoA C-acyltransferase (EC 2.3.1.9, 2.3.1.16), encoded by k141_117222_11091_12248 or k141_52330_5549_4359 or k141_52330_4330_3146 or k141_97596_1155_2339.
- NAD + (S)-Hydroxydecanoyl-CoA <-> H+ + NADH + 3-Oxodecanoyl-CoA in the cytosol. (S)-Hydroxydecanoyl-CoA:NAD+ oxidoreductase (EC 1.1.1.35), no gene assigned.
- Acetyl-CoA + Myristoyl-CoA <-> CoA + 3-Oxopalmitoyl-CoA in the cytosol. myristoyl-CoA:acetylCoA C-myristoyltransferase (EC 2.3.1.9, 2.3.1.16), encoded by k141_117222_11091_12248 or k141_52330_5549_4359 or k141_52330_4330_3146 or k141_97596_1155_2339.
- NAD + (S)-3-Hydroxyhexadecanoyl-CoA <-> H+ + NADH + 3-Oxopalmitoyl-CoA in the cytosol. (S)-3-Hydroxyhexadecanoyl-CoA:NAD+ oxidoreductase (EC 1.1.1.35), no gene assigned.
- Acetyl-CoA + Decanoyl-CoA <-> CoA + 3-Oxododecanoyl-CoA in the cytosol. Decanoyl-CoA:acetyl-CoA C-acyltransferase (EC 2.3.1.9, 2.3.1.16), encoded by k141_117222_11091_12248 or k141_52330_5549_4359 or k141_52330_4330_3146 or k141_97596_1155_2339.
- NAD + (S)-3-Hydroxydodecanoyl-CoA <-> H+ + NADH + 3-Oxododecanoyl-CoA in the cytosol. (S)-3-Hydroxydodecanoyl-CoA:NAD+ oxidoreductase (EC 1.1.1.35), no gene assigned.
- Acetyl-CoA + Hexanoyl-CoA <-> CoA + 3-Oxooctanoyl-CoA in the cytosol. Hexanoyl-CoA:acetyl-CoA C-acyltransferase (EC 2.3.1.9, 2.3.1.16), encoded by k141_117222_11091_12248 or k141_52330_5549_4359 or k141_52330_4330_3146 or k141_97596_1155_2339.
- NAD + (S)-Hydroxyoctanoyl-CoA <-> H+ + NADH + 3-Oxooctanoyl-CoA in the cytosol. (S)-Hydroxyoctanoyl-CoA:NAD+ oxidoreductase (EC 1.1.1.35), no gene assigned.
- CoA + Benzoyl acetyl-CoA <-> H+ + Acetyl-CoA + Benzoyl-CoA in the cytosol. rxn03796 (EC 2.3.1.9, 2.3.1.16), encoded by k141_117222_11091_12248 or k141_52330_5549_4359 or k141_52330_4330_3146 or k141_97596_1155_2339.
- Acetyl-CoA + Acyl-CoA <-> CoA + 3-Oxoacyl-CoA in the cytosol. Acyl-CoA:acetyl-CoA C-acyltransferase (EC 2.3.1.9, 2.3.1.16), encoded by k141_117222_11091_12248 or k141_52330_5549_4359 or k141_52330_4330_3146 or k141_97596_1155_2339.
- NAD + (S)-3-Hydroxyacyl-CoA <-> H+ + NADH + 3-Oxoacyl-CoA in the cytosol. (3S)-3-Hydroxyacyl-CoA:NAD+ oxidoreductase (EC 1.1.1.35), no gene assigned.
- Acetyl-CoA + Lauroyl-CoA <-> CoA + 3-Oxotetradecanoyl-CoA in the cytosol. Lauroyl-CoA:acetyl-CoA C-acyltransferase (EC 2.3.1.9, 2.3.1.16), encoded by k141_117222_11091_12248 or k141_52330_5549_4359 or k141_52330_4330_3146 or k141_97596_1155_2339.
- H+ + NADH + 3-Oxotetradecanoyl-CoA -> NAD + (S)-3-Hydroxytetradecanoyl-CoA in the cytosol. (S)-3-Hydroxytetradecanoyl-CoA:NAD+ oxidoreductase (EC 1.1.1.35), no gene assigned.
- (S)-3-Hydroxytetradecanoyl-CoA <-> H2O + (2E)-Tetradecenoyl-CoA in the cytosol. (S)-3-Hydroxytetradecanoyl-CoA hydro-lyase (EC 4.2.1.74), encoded by k141_117222_10212_11003.
- Acetyl-CoA + OPC6-CoA <-> CoA + 3-Oxo-OPC8-CoA in the cytosol. rxn07681 (EC 2.3.1.9, 2.3.1.16), encoded by k141_117222_11091_12248 or k141_52330_5549_4359 or k141_52330_4330_3146 or k141_97596_1155_2339.
- NAD + 3-Hydroxy-OPC8-CoA <-> H+ + NADH + 3-Oxo-OPC8-CoA in the cytosol. rxn07680 (EC 1.1.1.35), no gene assigned.
- Acetyl-CoA + OPC4-CoA <-> CoA + 3-Oxo-OPC6-CoA in the cytosol. rxn07685 (EC 2.3.1.9, 2.3.1.16), encoded by k141_117222_11091_12248 or k141_52330_5549_4359 or k141_52330_4330_3146 or k141_97596_1155_2339.
- NAD + 3-Hydroxy-OPC6-CoA <-> H+ + NADH + 3-Oxo-OPC6-CoA in the cytosol. rxn07684 (EC 1.1.1.35), no gene assigned.
- Acetyl-CoA + (+)-7-Isojasmonic acid CoA <-> CoA + 3-Oxo-OPC4-CoA in the cytosol. rxn07689 (EC 2.3.1.9, 2.3.1.16), encoded by k141_117222_11091_12248 or k141_52330_5549_4359 or k141_52330_4330_3146 or k141_97596_1155_2339.
- NAD + 3-Hydroxy-OPC4-CoA <-> H+ + NADH + 3-Oxo-OPC4-CoA in the cytosol. rxn07688 (EC 1.1.1.35), no gene assigned.
- Acetyl-CoA + (4Z,7Z,10Z,13Z,16Z,19Z)-Docosahexaenoyl-CoA <-> CoA + (6Z,9Z,12Z,15Z,18Z,21Z)-3-Oxotetracosahexa-6,9,12,15,18,21-enoyl-CoA in the cytosol. rxn07727 (EC 2.3.1.9, 2.3.1.16), encoded by k141_117222_11091_12248 or k141_52330_5549_4359 or k141_52330_4330_3146 or k141_97596_1155_2339.
- Acetyl-CoA + (4Z,7Z,10Z,13Z,16Z)-Docosapentaenoyl-CoA <-> CoA + (6Z,9Z,12Z,15Z,18Z)-3-Oxotetracosapenta-6,9,12,15,18-enoyl-CoA in the cytosol. rxn07743 (EC 2.3.1.9, 2.3.1.16), encoded by k141_117222_11091_12248 or k141_52330_5549_4359 or k141_52330_4330_3146 or k141_97596_1155_2339.
- CoA + 7-Methyl-3-oxo-6-octenoyl-CoA <-> Acetyl-CoA + 5-Methylhex-4-enoyl-CoA in the cytosol. 7-methyl-3-oxo-6-octenoyl-CoA:acetyl-CoA C-acyltransferase (EC 2.3.1.9, 2.3.1.16), encoded by k141_117222_11091_12248 or k141_52330_5549_4359 or k141_52330_4330_3146 or k141_97596_1155_2339.
- CoA + 5-Methyl-3-oxo-4-hexenoyl-CoA <-> H+ + Acetyl-CoA + Dimethylacryloyl-CoA in the cytosol. 3-methylcrotonyl-CoA:acetyl-CoA C-acyltransferase (EC 2.3.1.9, 2.3.1.16), encoded by k141_117222_11091_12248 or k141_52330_5549_4359 or k141_52330_4330_3146 or k141_97596_1155_2339.
- NAD + (S)-3-Hydroxybutyryl-CoA <-> H+ + NADH + Acetoacetyl-CoA in the cytosol. (S)-3-Hydroxybutanoyl-CoA:NAD+ oxidoreductase (EC 1.1.1.35), no gene assigned.
- (S)-3-Hydroxydodecanoyl-CoA <-> H2O + (2E)-Dodecenoyl-CoA in the cytosol. (S)-3-Hydroxydodecanoyl-CoA hydro-lyase (EC 4.2.1.74), encoded by k141_117222_10212_11003.
- (S)-3-Hydroxyhexadecanoyl-CoA <-> H2O + (2E)-Hexadecenoyl-CoA in the cytosol. (S)-3-Hydroxyhexadecanoyl-CoA hydro-lyase (EC 4.2.1.74), encoded by k141_117222_10212_11003.
- (S)-Hydroxydecanoyl-CoA <-> H2O + (2E)-Decenoyl-CoA in the cytosol. (S)-Hydroxydecanoyl-CoA hydro-lyase (EC 4.2.1.74), encoded by k141_117222_10212_11003.
- (S)-Hydroxyoctanoyl-CoA <-> H2O + (2E)-Octenoyl-CoA in the cytosol. (S)-Hydroxyoctanoyl-CoA hydro-lyase (EC 4.2.1.74), encoded by k141_117222_10212_11003.
- (S)-Hydroxyhexanoyl-CoA <-> H2O + (2E)-Hexenoyl-CoA in the cytosol. (S)-Hydroxyhexanoyl-CoA hydro-lyase (EC 4.2.1.74), encoded by k141_117222_10212_11003.
- NAD + 3alpha,7alpha,24-Trihydroxy-5beta-cholestanoyl-CoA <-> H+ + NADH + 3alpha,7alpha-Dihydroxy-5beta-24-oxocholestanoyl-CoA in the cytosol. 3alpha,7alpha,24-trihydroxy-5beta-cholestanoyl-CoA:NAD+ oxidoreductase (EC 1.1.1.35), no gene assigned.
- CoA + 3alpha,7alpha-Dihydroxy-5beta-24-oxocholestanoyl-CoA -> Propionyl-CoA + Chenodeoxyglycocholoyl-CoA in the cytosol. acetyl-CoA C-acyltransferase, putative / 3-ketoacyl-CoA thiolase, putative (EC 2.3.1.9, 2.3.1.16), encoded by k141_117222_11091_12248 or k141_52330_5549_4359 or k141_52330_4330_3146 or k141_97596_1155_2339.
- NAD + 3alpha,7alpha,12alpha,24-Tetrahydroxy-5beta-cholestanoyl-CoA <-> H+ + NADH + 3alpha,7alpha,12alpha-Trihydroxy-5beta-24-oxocholestanoyl-CoA in the cytosol. 3alpha,7alpha,12alpha,24-tetrahydroxy-5beta-cholestanoyl-CoA:NAD+ oxidoreductase (EC 1.1.1.35), no gene assigned.
- NAD + (24R,25R)-3alpha,7alpha,12alpha,24-Tetrahydroxy-5beta-cholestan-26- oyl-CoA <-> H+ + NADH + 3alpha,7alpha,12alpha-Trihydroxy-5beta-24-oxocholestanoyl-CoA in the cytosol. 3alpha,7alpha,12alpha,24-tetrahydroxy-5beta-cholestanoyl-CoA:NAD+ oxidoreductase (EC 1.1.1.35), no gene assigned.
- NAD + (Hydroxymethylphenyl)succinyl-CoA <-> H+ + NADH + Benzoylsuccinyl-CoA in the cytosol. (3S)-3-Hydroxyacyl-CoA:NAD+ oxidoreductase (EC 1.1.1.35), no gene assigned.
- H+ + NADH + 3-Oxoadipyl-CoA -> NAD + (3S)-3-Hydroxyadipyl-CoA in the cytosol. (S)-3-hydroxyacyl-CoA:NAD+ oxidoreductase (EC 1.1.1.35), no gene assigned.
- (S)-3-Hydroxyacyl-CoA <-> H2O + trans-2-Enoyl-CoA in the cytosol. (3S)-3-Hydroxyacyl-CoA hydro-lyase (EC 4.2.1.74), encoded by k141_117222_10212_11003.
- 3-Hydroxy-OPC8-CoA <-> H2O + trans-2-Enoyl-OPC8-CoA in the cytosol. rxn07679 (EC 4.2.1.74), encoded by k141_117222_10212_11003.
- 3-Hydroxy-OPC6-CoA <-> H2O + trans-2-Enoyl-OPC6-CoA in the cytosol. rxn07683 (EC 4.2.1.74), encoded by k141_117222_10212_11003.
- 3-Hydroxy-OPC4-CoA <-> H2O + trans-2-Enoyl-OPC4-CoA in the cytosol. rxn07687 (EC 4.2.1.74), encoded by k141_117222_10212_11003.
- NAD + 3-Hydroxy-5-methylhex-4-enoyl-CoA <-> H+ + NADH + 5-Methyl-3-oxo-4-hexenoyl-CoA in the cytosol. 3-hydroxy-5-methylhex-4-enoyl-CoA:NAD+ oxidoreductase (EC 1.1.1.35), no gene assigned.
- NAD + (S)-3-Hydroxyoctadecanoyl-CoA -> H+ + NADH + 3-Oxostearoyl-CoA in the cytosol. 3-hydroxyacyl-CoA dehydrogenase (3-oxooctadecanoyl-CoA) (EC 1.1.1.35), no gene assigned.
- CoA + 3-Oxostearoyl-CoA -> H+ + Acetyl-CoA + Palmitoyl-CoA in the cytosol. 3-ketoacyl-CoA thiolase (EC 2.3.1.9, 2.3.1.16), encoded by k141_117222_11091_12248 or k141_52330_5549_4359 or k141_52330_4330_3146 or k141_97596_1155_2339.
- NAD + (2R)-3-hydroxy-2-methylpropanoate <-> H+ + NADH + (2S)-2-methyl-3-oxopropanoate in the cytosol. 3-Hydroxy-2-methylpropanoate:NAD+ oxidoreductase (EC 1.1.1.35), no gene assigned.

Subsystem: fatty acid beta-oxidation I